One subsystem of SRR9220342.asm1 (Gibbons-Lab/2021_microbiome_course_data), a genome-scale metabolic model of an organism or community that the file does not name: 3 reactions and 5 genes.
The model file names no subsystems; reactions are grouped by the subsystem or pathway that their identifiers have in BiGG, VMH, KEGG or MetaCyc, so a group may be only a fragment of its pathway.

1. D Galactosamine transport via PEPPyr  periplasm
   D Galactosamine C6H13NO5 [periplasm] + Phosphoenolpyruvate [cytosol] -> D Galactosamine 6 phosphate C6H14NO8P [cytosol] + Pyruvate [cytosol]
   Genes: k141_162_66 and k141_162_71 and k141_162_72

2. N Acetyl D Galactosamine 6 phosphate isomerase, EC 5.3.1.-
   D Galactosamine 6 phosphate C6H14NO8P + H2O -> Ammonium + D-Tagatose 6-phosphate  (cytosol)
   Genes: k141_162_73

3. Raffinose hydrolase, EC 3.2.1.26
   H2O + Raffinose -> D-Fructose + Melibiose  (periplasm)
   Genes: k141_21_5

Genes: k141_162_73, k141_162_66, k141_162_71, k141_162_72, k141_21_5

Subsystem: Alternate Carbon source